One subsystem of blankName (JBiaggi/GECKO), a genome-scale metabolic model of Yarrowia lipolytica CLIB122: 12 reactions.

1. CMP transport, mitochondrion-mitochondrial membrane
   CMP [mitochondrion] => CMP [mitochondrial membrane]

2. CMP transport, mitochondrion-mitochondrial membrane (reversible)
   CMP [mitochondrial membrane] => CMP [mitochondrion]

3. phosphate transport, mitochondrion-mitochondrial membrane
   phosphate [mitochondrion] => phosphate [mitochondrial membrane]

4. phosphate transport, mitochondrion-mitochondrial membrane (reversible)
   phosphate [mitochondrial membrane] => phosphate [mitochondrion]

5. diphosphate transport, mitochondrion-mitochondrial membrane
   diphosphate [mitochondrion] => diphosphate [mitochondrial membrane]

6. diphosphate transport, mitochondrion-mitochondrial membrane (reversible)
   diphosphate [mitochondrial membrane] => diphosphate [mitochondrion]

7. H+ transport, mitochondrion-mitochondrial membrane
   H+_p+1 [mitochondrion] => H+_p+1 [mitochondrial membrane]

8. H+ transport, mitochondrion-mitochondrial membrane (reversible)
   H+_p+1 [mitochondrial membrane] => H+_p+1 [mitochondrion]

9. glycerol 3-phosphate transport, mitochondrion-mitochondrial membrane
   glycerol 3-phosphate [mitochondrion] => glycerol 3-phosphate [mitochondrial membrane]

10. glycerol 3-phosphate transport, mitochondrion-mitochondrial membrane (reversible)
   glycerol 3-phosphate [mitochondrial membrane] => glycerol 3-phosphate [mitochondrion]

11. CTP transport, mitochondrion-mitochondrial membrane
   CTP [mitochondrion] => CTP [mitochondrial membrane]

12. CTP transport, mitochondrion-mitochondrial membrane (reversible)
   CTP [mitochondrial membrane] => CTP [mitochondrion]

Subsystem: Transport, mitochondrion to mitochondrial membrane